Glyoxylate and dicarboxylate metabolism in Campylobacter jejuni subsp jejuni 1854
Subsystem of AGORA2 Campylobacter jejuni subsp jejuni 1854, a genome-scale metabolic model of Campylobacter jejuni subsp jejuni 1854, version 2.01. It holds 5 reactions and 5 genes.

reaction | equation | compartment | EC | gene rule | PMID
FDH: Formate Dehydrogenase | Formate + NAD+ → CO2 + NADH | cytosol | 1.2.1.2 | CJE77_RS04645 | -
GCALDL: Glycoaldehyde:CO2 ligase | CO2 + glycolaldehyde → H+ + 3-hydroxypyruvate | cytosol | 4.1.1.40 | CJE77_RS02990 | -
GLYCTO1: Glycolate oxidase | glycolate + O2 → glyoxylate + Hydrogen peroxide | cytosol | 1.1.3.15 | CJE77_RS06925 | -
GLXOR: Glyoxylate:NADP+ oxidoreductase (CoA-oxalylating) | CoA + glyoxylate + NADP+ ⇌ NADPH + oxalyl-CoA | cytosol | - | WP_002856627.1 or WP_002855321.1 | -
HAOR: (S)-2-Hydroxy-acid:oxygen 2-oxidoreductase | O2 + (S)-2-Hydroxy acid ⇌ 2-Oxocarboxylate + Hydrogen peroxide | cytosol | - | CJE77_RS06925 | -

Genes: CJE77_RS04645, CJE77_RS02990, WP_002856627.1, WP_002855321.1, CJE77_RS06925